A KEGG organism pathway
Organism: Brucella anthropi ATCC 49188 (Prokaryotes > Bacteria > Alphaproteobacteria > Brucella)
Derived from the reference map by orthology, which does not show that the pathway is active here.

[Reactions]
3-Hydroxy-3-(4-methylpent-3-en-1-yl)glutaryl-CoA => 7-Methyl-3-oxo-6-octenoyl-CoA. 3-Hydroxy-3-(4-methylpent-3-en-1-yl)glutaryl-CoA <=> 7-Methyl-3-oxo-6-octenoyl-CoA + Acetate (R08090, EC 4.1.3.4). Catalysed by hydroxymethylglutaryl-CoA lyase: Oant_0040.
(2E)-5-Methylhexa-2,4-dienoyl-CoA => 3-Hydroxy-5-methylhex-4-enoyl-CoA. (2E)-5-Methylhexa-2,4-dienoyl-CoA + H2O <=> 3-Hydroxy-5-methylhex-4-enoyl-CoA (R08093, EC 4.2.1.17). Catalysed by enoyl-CoA hydratase: Oant_0715; 3-hydroxyacyl-CoA dehydrogenase / enoyl-CoA hydratase / 3-hydroxybutyryl-CoA epimerase: Oant_4031.
3-Hydroxy-5-methylhex-4-enoyl-CoA => 5-Methyl-3-oxo-4-hexenoyl-CoA. 3-Hydroxy-5-methylhex-4-enoyl-CoA + NAD+ <=> 5-Methyl-3-oxo-4-hexenoyl-CoA + NADH + H+ (R08094, EC 1.1.1.35). Catalysed by 3-hydroxyacyl-CoA dehydrogenase: Oant_4803; 3-hydroxyacyl-CoA dehydrogenase / enoyl-CoA hydratase / 3-hydroxybutyryl-CoA epimerase: Oant_4031.
cis-2-Methyl-5-isopropylhexa-2,5-dienoyl-CoA => 3-Hydroxy-2,6-dimethyl-5-methylene-heptanoyl-CoA. cis-2-Methyl-5-isopropylhexa-2,5-dienoyl-CoA + H2O <=> 3-Hydroxy-2,6-dimethyl-5-methylene-heptanoyl-CoA (R06411, EC 4.2.1.17). Catalysed by enoyl-CoA hydratase: Oant_0715; 3-hydroxyacyl-CoA dehydrogenase / enoyl-CoA hydratase / 3-hydroxybutyryl-CoA epimerase: Oant_4031.
trans-2-Methyl-5-isopropylhexa-2,5-dienoyl-CoA => 3-Hydroxy-2,6-dimethyl-5-methylene-heptanoyl-CoA. trans-2-Methyl-5-isopropylhexa-2,5-dienoyl-CoA + H2O <=> 3-Hydroxy-2,6-dimethyl-5-methylene-heptanoyl-CoA (R06412, EC 4.2.1.17). Catalysed by enoyl-CoA hydratase: Oant_0715; 3-hydroxyacyl-CoA dehydrogenase / enoyl-CoA hydratase / 3-hydroxybutyryl-CoA epimerase: Oant_4031.

The pathway described above: Pinene, camphor and geraniol degradation - Brucella anthropi ATCC 49188
KEGG pathway oan00907
Class: Metabolism > Metabolism of terpenoids and polyketides
